Cardiolipin Biosynthesis CL(18:1(9Z)/20:4(5Z,8Z,11Z,14Z)/16:0/18:2(9Z,11Z)) (SMP0292993)

Organism: Mus musculus
Category: Metabolite Pathway / Metabolic

Description:
Cardiolipin (CL) is an important component of the inner mitochondrial membrane where it constitutes about 20% of the total lipid composition. It is essential for the optimal function of numerous enzymes that are involved in mitochondrial energy metabolism (Wikipedia). Cardiolipin biosynthesis occurs mainly in the mitochondria, but there also exists an alternative synthesis route for CDP-diacylglycerol that takes place in the endoplasmic reticulum. This second route may supplement this pathway. All membrane-localized enzymes are coloured dark green in the image. First, dihydroxyacetone phosphate (or glycerone phosphate) from glycolysis is used by the cytosolic enzyme glycerol-3-phosphate dehydrogenase [NAD(+)] to synthesize sn-glycerol 3-phosphate. Second, the mitochondrial outer membrane enzyme glycerol-3-phosphate acyltransferase esterifies an acyl-group to the sn-1 position of sn-glycerol 3-phosphate to form 1-acyl-sn-glycerol 3-phosphate (lysophosphatidic acid or LPA). Third, the enzyme 1-acyl-sn-glycerol-3-phosphate acyltransferase converts LPA into phosphatidic acid (PA or 1,2-diacyl-sn-glycerol 3-phosphate) by esterifying an acyl-group to the sn-2 position of the glycerol backbone. PA is then transferred to the inner mitochondrial membrane to continue cardiolipin synthesis. Fourth, magnesium-dependent phosphatidate cytidylyltransferase catalyzes the conversion of PA into CDP-diacylglycerol. Fifth, CDP-diacylglycerol--glycerol-3-phosphate 3-phosphatidyltransferase synthesizes phosphatidylglycerophosphate (PGP). Sixth, phosphatidylglycerophosphatase and protein-tyrosine phosphatase dephosphorylates PGP to form phosphatidylglycerol (PG). Last, cardiolipin synthase catalyzes the synthesis of cardiolipin by transferring a phosphatidyl group from a second CDP-diacylglycerol to PG. It requires a divalent metal cation cofactor.

Proteins:
Glycerol-3-phosphate dehydrogenase [NAD(+)], cytoplasmic (Gpd1, P13707); Glycerol-3-phosphate dehydrogenase [NAD(+)], cytoplasmic (Gpd1, Q5DTS5); 1-Acyl-sn-glycerol-3-phosphate acyltransferase epsilon (Agpat5, Q9D1E8); 1-acyl-sn-glycerol-3-phosphate acyltransferase epsilon (Agpat5, Q8CGN6); Phosphatidate cytidylyltransferase 2 (Cds2, Q99L43); Phosphatidate cytidylyltransferase 2 (Cds2, Q6NSU1); CDP-diacylglycerol--glycerol-3-phosphate 3-phosphatidyltransferase, mitochondrial (Pgs1, Q8BHF7); CDP-diacylglycerol--glycerol-3-phosphate 3-phosphatidyltransferase, mitochondrial (Pgs1, Q8R4R7); Phosphatidylglycerophosphatase and protein-tyrosine phosphatase 1 (Ptpmt1, Q66GT5); Phosphatidylglycerophosphatase and protein-tyrosine phosphatase 1 (Ptpmt1, Q9D622); Glycerol-3-phosphate acyltransferase; Cardiolipin synthase

Genes in the diagram:
Gpam, Crls1

Metabolites:
Arachidonyl-CoA; CDP-DG(18:1(9Z)/20:4(5Z,8Z,11Z,14Z)); Coenzyme A; Cytidine monophosphate; Cytidine triphosphate; Dihydroxyacetone phosphate; Glycerol 3-phosphate; Hydrogen Ion; LysoPA(18:1(9Z)/0:0); NAD; NADH; Oleoyl-CoA; PA(18:1(9Z)/20:4(5Z,8Z,11Z,14Z)); PG(16:0/16:0); PGP(18:1(9Z)/20:4(5Z,8Z,11Z,14Z)); Phosphate; Pyrophosphate; Water

Reactions among these elements:
1. Dihydroxyacetone phosphate + NADH => Glycerol 3-phosphate + NAD; enzyme: Glycerol-3-phosphate dehydrogenase [NAD(+)], cytoplasmic (Gpd1)
2. Oleoyl-CoA + Glycerol 3-phosphate => Coenzyme A + LysoPA(18:1(9Z)/0:0); enzyme: Glycerol-3-phosphate acyltransferase (Gpam), glycerol-3-phosphate acyltransferase
3. LysoPA(18:1(9Z)/0:0) + Arachidonyl-CoA => PA(18:1(9Z)/20:4(5Z,8Z,11Z,14Z)) + Coenzyme A; enzyme: 1-Acyl-sn-glycerol-3-phosphate acyltransferase epsilon (Agpat5)
4. Cytidine triphosphate + PA(18:1(9Z)/20:4(5Z,8Z,11Z,14Z)) => Pyrophosphate + CDP-DG(18:1(9Z)/20:4(5Z,8Z,11Z,14Z)); enzyme: Phosphatidate cytidylyltransferase 2 (Cds2)
5. CDP-DG(18:1(9Z)/20:4(5Z,8Z,11Z,14Z)) + Glycerol 3-phosphate => PGP(18:1(9Z)/20:4(5Z,8Z,11Z,14Z)) + Cytidine monophosphate; enzyme: CDP-diacylglycerol--glycerol-3-phosphate 3-phosphatidyltransferase, mitochondrial (Pgs1)

References:
PMID 3027100, PMID 3755721, PMID 3015943, PMID 1721057, PMID 16682971, PMID 16141072